One subsystem of Generated from BioCyc Pathway/Genome Database (bernardnguyen/RetSynth), a genome-scale metabolic model of an organism or community that the file does not name: 8 reactions and 1 gene.

- indolylmethylisothiocyanate + glutathione => indol-3-ylmethylisothiocyanate-glutathione in the CCO-CYTOSOL. RXNQT-4363, no gene assigned.
- indol-3-ylmethylisothiocyanate-glutathione + 2 H2O => 3-aminomethylindole + raphanusamic acid + L-glutamate + glycine in the CCO-CYTOSOL. RXNQT-4364, no gene assigned.
- 4-methoxy-3-indolylmethyl-glucosinolate + H2O => 4-methoxy-3-indolylmethyl glucosinolate aglycone + alpha-D-glucopyranose + H+ in the CCO-CYTOSOL. RXNQT-4359-4-METHOXY-3-INDOLYLMETHYL-GLUCOSINOLATE/WATER//CPDQT-432/ALPHA-GLUCOSE/PROTON.78., encoded by AT2G44490.
- 4-methoxy-3-indolylmethyl glucosinolate aglycone => 4-methoxy-3-indolylmethylisothiocyanate + sulfate in the CCO-CYTOSOL. RXNQT-4360, no gene assigned.
- 4-methoxy-3-indolylmethylisothiocyanate + glutathione => 4-methoxy-3-indolylmethylisothiocyanate-glutathione in the CCO-CYTOSOL. RXNQT-4361, no gene assigned.
- 4-methoxy-3-indolylmethylisothiocyanate-glutathione + 2 H2O => 4-methoxy-3-indolylmethylamine + raphanusamic acid + L-glutamate + glycine in the CCO-CYTOSOL. RXNQT-4362, no gene assigned.
- 4-methoxy-3-indolylmethyl-glucosinolate + H2O => 4-methoxy-3-indolylmethyl glucosinolate aglycone + beta-D-glucopyranose + H+ in the CCO-CYTOSOL. RXNQT-4359-4-METHOXY-3-INDOLYLMETHYL-GLUCOSINOLATE/WATER//CPDQT-432/GLC/PROTON.68., encoded by AT2G44490.
- 4-methoxy-3-indolylmethyl-glucosinolate + H2O => 4-methoxy-3-indolylmethyl glucosinolate aglycone + D-glucopyranose + H+ in the CCO-CYTOSOL. RXNQT-4359, encoded by AT2G44490.

Subsystem: indole glucosinolate activation (intact plant cell)